Pentose phosphate pathway in Lacticaseibacillus paracasei subsp. paracasei Lpp219
Subsystem of Lactobacillus paracasei subsp. paracasei Lpp219 (Tjmoutinho/Lactobacillus), a genome-scale metabolic model of Lacticaseibacillus paracasei subsp. paracasei Lpp219. It holds 18 reactions and 25 genes.
The model file names no subsystems; reactions are grouped by the subsystem or pathway that their identifiers have in BiGG, VMH, KEGG or MetaCyc, so a group may be only a fragment of its pathway.

1. beta-D-Glucose:NAD+ 1-oxoreductase, EC 1.1.1.118, 1.1.1.47
   NAD + beta-D-Glucose ⇌ NADH + H+ + Gluconolactone  (cytosol)
   Genes: 1256196_._3_._peg_._2776 or 1256196_._3_._peg_._2776

2. beta-D-Glucose:NADP+ 1-oxoreductase, EC 1.1.1.119, 1.1.1.47
   NADP + beta-D-Glucose ⇌ NADPH + H+ + Gluconolactone  (cytosol)
   Genes: 1256196_._3_._peg_._2776 or 1256196_._3_._peg_._2776

3. ATP:D-ribose 5-phosphotransferase, EC 2.7.1.15
   ATP + D-Ribose ⇌ ADP + H+ + ribose-5-phosphate  (cytosol)
   Genes: 1256196_._3_._peg_._2983

4. ATP:D-ribose-5-phosphate diphosphotransferase, EC 2.7.6.1
   ATP + ribose-5-phosphate ⇌ AMP + H+ + PRPP  (cytosol)
   Genes: 1256196_._3_._peg_._179 or 1256196_._3_._peg_._537

5. D-Ribose 1,5-phosphomutase, EC 5.4.2.2, 5.4.2.7
   Ribose 1-phosphate ⇌ ribose-5-phosphate  (cytosol)
   Genes: 1256196_._3_._peg_._1415 or 1256196_._3_._peg_._714

6. ATP:2-dehydro-3-deoxy-D-gluconate 6-phosphotransferase, EC 2.7.1.178, 2.7.1.45
   ATP + 2-keto-3-deoxygluconate ⇌ ADP + H+ + 2-Keto-3-deoxy-6-phosphogluconate  (cytosol)
   Genes: 1256196_._3_._peg_._2232 or 1256196_._3_._peg_._2280

7. 2-dehydro-3-deoxy-D-gluconate-6-phosphate D-glyceraldehyde-3-phosphate-lyase, EC 4.1.2.-, 4.1.2.14
   2-Keto-3-deoxy-6-phosphogluconate ⇌ Pyruvate + Glyceraldehyde3-phosphate  (cytosol)
   Genes: (1256196_._3_._peg_._2287 or 1256196_._3_._peg_._2480 or 1256196_._3_._peg_._269 or 1256196_._3_._peg_._422) and (1256196_._3_._peg_._2480 or 1256196_._3_._peg_._269)

8. sedoheptulose-7-phosphate:D-glyceraldehyde-3-phosphate glyceronetransferase, EC 2.2.1.2
   Glyceraldehyde3-phosphate + Sedoheptulose7-phosphate ⇌ D-fructose-6-phosphate + D-Erythrose4-phosphate  (cytosol)
   Genes: 1256196_._3_._peg_._258

9. 2-deoxy-D-ribose-5-phosphate acetaldehyde-lyase (D-glyceraldehyde-3-phosphate-forming), EC 4.1.2.4
   deoxyribose-5-phosphate ⇌ Acetaldehyde + Glyceraldehyde3-phosphate  (cytosol)
   Genes: 1256196_._3_._peg_._1211 or 1256196_._3_._peg_._1416

10. ATP:(R)-glycerate 2-phosphotransferase, EC 2.7.1.-, 2.7.1.165, 2.7.1.31
   ATP + Glycerate ⇌ ADP + H+ + 2-Phospho-D-glycerate  (cytosol)
   Genes: 1256196_._3_._peg_._1147

11. 2-Deoxy-D-ribose 1-phosphate 1,5-phosphomutase, EC 5.4.2.7
   deoxyribose-1-phosphate ⇌ deoxyribose-5-phosphate  (cytosol)
   Genes: 1256196_._3_._peg_._1415

12. Deoxyribokinase, EC 2.7.1.15
   ADP + H+ + deoxyribose-5-phosphate ⇌ ATP + Thyminose  (cytosol)
   Genes: 1256196_._3_._peg_._2983

13. ATP:D-Gluconate 6-phosphotransferase, EC 2.7.1.12
   ATP + GLCN ⇌ ADP + H+ + 6-Phospho-D-gluconate  (cytosol)
   Genes: 1256196_._3_._peg_._2139 or 1256196_._3_._peg_._2139

14. 6-Phospho-D-gluconate:NADP+ 2-oxidoreductase (decarboxylating), EC 1.1.1.351, 1.1.1.44
   NADP + 6-Phospho-D-gluconate → NADPH + CO2 + D-Ribulose5-phosphate  (cytosol)
   Genes: 1256196_._3_._peg_._1336 or 1256196_._3_._peg_._662

15. D-Ribulose-5-phosphate 3-epimerase, EC 5.1.3.1
   D-Ribulose5-phosphate ⇌ D-Xylulose5-phosphate  (cytosol)
   Genes: 1256196_._3_._peg_._2695 or 1256196_._3_._peg_._2143

16. D-Xylulose 5-phosphate D-glyceraldehyde-3-phosphate-lyase (adding phosphate; acetyl-phosphate-forming), EC 4.1.2.22, 4.1.2.9
   Phosphate + D-Xylulose5-phosphate → H2O + Glyceraldehyde3-phosphate + Acetylphosphate  (cytosol)
   Genes: 1256196_._3_._peg_._236 or 1256196_._3_._peg_._934

17. beta-D-Glucose-6-phosphate:NADP+ 1-oxoreductase, EC 1.1.1.49
   NADP + beta-D-Glucose 6-phosphate ⇌ NADPH + H+ + 6-phospho-D-glucono-1-5-lactone  (cytosol)
   Genes: 1256196_._3_._peg_._604

18. 6-Phospho-D-glucono-1,5-lactone lactonohydrolase, EC 3.1.1.31
   H2O + 6-phospho-D-glucono-1-5-lactone → H+ + 6-Phospho-D-gluconate  (cytosol)
   Genes: 1256196_._3_._peg_._293